Linoleate metabolism in Homo sapiens
Subsystem of blankName (saracardoso/Metabolic_Models), a genome-scale metabolic model of Homo sapiens. It holds 29 reactions and 61 genes.

- linoleate + O2 -> 11-HpODE in the cytosol. MAR02439 (EC 1.13.11.45), no gene assigned. PMID 11686005.
- linoleate + O2 -> 13(S)-HPODE in the cytosol. MAR02440 (EC 1.13.11.12, 1.13.11.33), encoded by ALOX15 or ALOX15B.
- 13(S)-HPODE + H+ + NADPH -> 13(S)-HODE + H2O + NADP+ in the cytosol. MAR02441 (EC 1.11.1.9), encoded by GPX7 or PRDX6 or GPX8 or GPX4 or GPX2 or GPX6 or GPX3 or GPX5 or GPX1.
- 13(S)-HPODE + H2O <-> 4-hydroperoxy-2-nonenal + nonanoic acid in the cytosol. MAR02442, no gene assigned. PMID 11408659, 11686005.
- 4-hydroperoxy-2-nonenal <-> 4-oxo-2-nonenal + H2O in the cytosol. MAR02453, no gene assigned. PMID 11408659, 11686005.
- 1-hydroperoxy-8-carboxyoctyl-3,4-epoxynon-(2E)-enyl-ether <-> 4-oxo-2-nonenal + azelaic acid + 3 H+ in the cytosol. MAR02451, no gene assigned. PMID 11686005, 11408659.
- 1-hydroperoxy-8-carboxyoctyl-3,4-epoxynon-(2E)-enyl-ether <-> 3,4-epoxynonanal + azelaic acid + H+ in the cytosol. MAR02452, no gene assigned. PMID 11686005, 11408659.
- 3,4-epoxynonanal <-> 4-hydroxy-2-nonenal in the cytosol. MAR02454, no gene assigned. PMID 11686005, 11408659.
- 13(S)-HPODE + ferricytochrome C + H+ <-> 13-oxy-radical-octadecadienoate + ferrocytochrome C + H2O in the cytosol. MAR02443, no gene assigned.
- 12,13-epoxylinoleic acid-radical <-> 13-oxy-radical-octadecadienoate in the cytosol. MAR02445, no gene assigned. PMID 11742529.
- 12,13-epoxy-9-alkoxy-(10E)-octadecenoate + ferricytochrome C + H2O <-> 12,13-epoxy-9-hydroperoxy-(10E)-octadecenoate + ferrocytochrome C + H+ in the cytosol. MAR02447, no gene assigned.
- 12,13-epoxy-9-hydroperoxy-(10E)-octadecenoate + monodehydroascorbate <-> 12,13-epoxylinoleic acid-radical + ascorbate + O2 in the cytosol. MAR02446, no gene assigned. PMID 11742529.
- H+ + linoleate + NADPH + O2 -> 9(10)-EpOME + H2O + NADP+ in the cytosol. MAR02455 (EC 1.14.14.1), encoded by CYP3A43 or CYP2D6 or CYP3A5 or CYP2C18 or CYP2E1 or CYP2J2 or CYP19A1 or CYP1B1 or CYP2C9 or CYP2C8 or CYP1A1 or CYP1A2 or CYP4B1 or CYP2U1 or CYP3A4 or CYP3A7 or CYP2C19 or CYP2S1 or CYP4F11 or CYP4Z1 or CYP4F12 or CYP4X1 or CYP4F8 or CYP2B6 or CYP2F1 or CYP2A13 or CYP2A7 or CYP2A6.
- 9(10)-EpOME + H2O <-> 9,10-hydroxyoctadec-12(Z)-enoate in the cytosol. MAR02459 (EC 3.3.2.9, 3.3.2.10), encoded by EPHX2 or EPHX1. PMID 10933884.
- 10-hydroxy-octadec-(12Z)-enoate-9-beta-D-glucuronide + H+ + UDP <-> 9,10-hydroxyoctadec-12(Z)-enoate + UDP-glucuronate in the cytosol. MAR02463 (EC 2.4.1.17), encoded by UGT2B10 or UGT2A3 or UGT2B28 or UGT3A1 or UGT2B4 or UGT1A6 or UGT3A2 or UGT2B7 or UGT2A1 or UGT2B15 or UGT2B17 or UGT2B11 or UGT1A5 or UGT1A9 or UGT1A1 or UGT1A8 or UGT1A10 or UGT1A3 or UGT1A7 or UGT1A4. PMID 10933884.
- 12,13-hydroxyoctadec-9(z)-enoate + UDP-glucuronate <-> 12-hydroxy-13-O-D-glucuronoside-octadec-(9Z)-enoate + H+ + UDP in the cytosol. MAR02467 (EC 2.4.1.17), encoded by UGT2B10 or UGT2A3 or UGT2B28 or UGT3A1 or UGT2B4 or UGT1A6 or UGT3A2 or UGT2B7 or UGT2A1 or UGT2B15 or UGT2B17 or UGT2B11 or UGT1A5 or UGT1A9 or UGT1A1 or UGT1A8 or UGT1A10 or UGT1A3 or UGT1A7 or UGT1A4. PMID 10933884.
- 12,13-hydroxyoctadec-9(z)-enoate + UDP-glucuronate <-> 12-O-D-glucuronoside-13-hydroxyoctadec-(9Z)-enoate + H+ + UDP in the cytosol. MAR02469 (EC 2.4.1.17), encoded by UGT2B10 or UGT2A3 or UGT2B28 or UGT3A1 or UGT2B4 or UGT1A6 or UGT3A2 or UGT2B7 or UGT2A1 or UGT2B15 or UGT2B17 or UGT2B11 or UGT1A5 or UGT1A9 or UGT1A1 or UGT1A8 or UGT1A10 or UGT1A3 or UGT1A7 or UGT1A4. PMID 10933884.
- H+ + linoleate + NADPH + O2 -> 9(10)-EpOME + H2O + NADP+ in the endoplasmic reticulum. MAR02456 (EC 1.14.14.1), encoded by CYP3A43 or CYP2D6 or CYP3A5 or CYP2C18 or CYP2E1 or CYP2J2 or CYP19A1 or CYP1B1 or CYP2C9 or CYP2C8 or CYP1A1 or CYP1A2 or CYP4B1 or CYP2U1 or CYP3A4 or CYP3A7 or CYP2C19 or CYP2S1 or CYP4F11 or CYP4Z1 or CYP4F12 or CYP4X1 or CYP4F8 or CYP2B6 or CYP2F1 or CYP2A13 or CYP2A7 or CYP2A6.
- 9(10)-EpOME + H2O <-> 9,10-hydroxyoctadec-12(Z)-enoate in the endoplasmic reticulum. MAR02460 (EC 3.3.2.9, 3.3.2.10), encoded by EPHX2 or EPHX1. PMID 10933884.
- 9,10-hydroxyoctadec-12(Z)-enoate + UDP-glucuronate -> 10-hydroxy-octadec-(12Z)-enoate-9-beta-D-glucuronide + H+ + UDP in the endoplasmic reticulum. MAR02464 (EC 2.4.1.17), encoded by UGT2B10 or UGT2A3 or UGT2B28 or UGT3A1 or UGT2B4 or UGT1A6 or UGT3A2 or UGT2B7 or UGT2A1 or UGT2B15 or UGT2B17 or UGT2B11 or UGT1A5 or UGT1A9 or UGT1A1 or UGT1A8 or UGT1A10 or UGT1A3 or UGT1A7 or UGT1A4. PMID 10933884.
- H+ + linoleate + NADPH + O2 -> 12(13)-EpOME + H2O + NADP+ in the cytosol. MAR02457 (EC 1.14.14.1), encoded by CYP3A43 or CYP2D6 or CYP3A5 or CYP2C18 or CYP2E1 or CYP2J2 or CYP19A1 or CYP1B1 or CYP2C9 or CYP2C8 or CYP1A1 or CYP1A2 or CYP4B1 or CYP2U1 or CYP3A4 or CYP3A7 or CYP2C19 or CYP2S1 or CYP4F11 or CYP4Z1 or CYP4F12 or CYP4X1 or CYP4F8 or CYP2B6 or CYP2F1 or CYP2A13 or CYP2A7 or CYP2A6.
- 12(13)-EpOME + H2O <-> 12,13-hydroxyoctadec-9(z)-enoate in the cytosol. MAR02465 (EC 3.3.2.9, 3.3.2.10), encoded by EPHX2 or EPHX1. PMID 10933884.
- H+ + linoleate + NADPH + O2 -> 12(13)-EpOME + H2O + NADP+ in the endoplasmic reticulum. MAR02458 (EC 1.14.14.1), encoded by CYP3A43 or CYP2D6 or CYP3A5 or CYP2C18 or CYP2E1 or CYP2J2 or CYP19A1 or CYP1B1 or CYP2C9 or CYP2C8 or CYP1A1 or CYP1A2 or CYP4B1 or CYP2U1 or CYP3A4 or CYP3A7 or CYP2C19 or CYP2S1 or CYP4F11 or CYP4Z1 or CYP4F12 or CYP4X1 or CYP4F8 or CYP2B6 or CYP2F1 or CYP2A13 or CYP2A7 or CYP2A6.
- 12(13)-EpOME + H2O <-> 12,13-hydroxyoctadec-9(z)-enoate in the endoplasmic reticulum. MAR02466 (EC 3.3.2.9, 3.3.2.10), encoded by EPHX2 or EPHX1. PMID 10933884.
- 12,13-hydroxyoctadec-9(z)-enoate + UDP-glucuronate -> 12-hydroxy-13-O-D-glucuronoside-octadec-(9Z)-enoate + H+ + UDP in the endoplasmic reticulum. MAR02468 (EC 2.4.1.17), encoded by UGT2B10 or UGT2A3 or UGT2B28 or UGT3A1 or UGT2B4 or UGT1A6 or UGT3A2 or UGT2B7 or UGT2A1 or UGT2B15 or UGT2B17 or UGT2B11 or UGT1A5 or UGT1A9 or UGT1A1 or UGT1A8 or UGT1A10 or UGT1A3 or UGT1A7 or UGT1A4. PMID 10933884.
- 12,13-hydroxyoctadec-9(z)-enoate + UDP-glucuronate -> 12-O-D-glucuronoside-13-hydroxyoctadec-(9Z)-enoate + H+ + UDP in the endoplasmic reticulum. MAR02470 (EC 2.4.1.17), encoded by UGT2B10 or UGT2A3 or UGT2B28 or UGT3A1 or UGT2B4 or UGT1A6 or UGT3A2 or UGT2B7 or UGT2A1 or UGT2B15 or UGT2B17 or UGT2B11 or UGT1A5 or UGT1A9 or UGT1A1 or UGT1A8 or UGT1A10 or UGT1A3 or UGT1A7 or UGT1A4. PMID 10933884.
- 12,13-epoxy-9-alkoxy-(10E)-octadecenoate + H2O -> 9,10-12,13-diepoxy-octadecanoate + hydroxide in the cytosol. MAR02449, no gene assigned. PMID 11686005, 11408659.
- 9,10-12,13-diepoxy-octadecanoate + O2 -> 1-hydroperoxy-8-carboxyoctyl-3,4-epoxynon-(2E)-enyl-ether in the cytosol. MAR02450, no gene assigned. PMID 11686005, 11408659.
- 9,10-12,13-diepoxy-octadecanoate -> 12,13-epoxy-9-alkoxy-(10E)-octadecenoate + H+ in the cytosol. RE3410C (EC 4.2.1.17), no gene assigned. PMID 11408659, 11686005. Closed in the default model.